L-valine degradation II in an organism or community that the file does not name
Subsystem of R_gnavus (DriesClose/Validation-PaRMMoSaHN), a genome-scale metabolic model of an organism or community that the file does not name. It holds 21 reactions and 9 genes.

- NAD + Ethanol <=> H+ + NADH + Acetaldehyde in the cytosol. Ethanol:NAD+ oxidoreductase (EC 1.1.1.1), encoded by BPNJPA_00800. KEGG R00754; MetaNetX MNXR95725.
- NAD + Glycerol <=> H+ + NADH + D-Glyceraldehyde in the cytosol. Glycerol:NAD+ oxidoreductase (EC 1.1.1.1), encoded by BPNJPA_00280 or BPNJPA_00800 or BPNJPA_09320 or BPNJPA_12300. KEGG R01036; MetaNetX MNXR95709.
- 2-Oxoglutarate + L-Leucine <=> L-Glutamate + 4MOP in the cytosol. L-Leucine:2-oxoglutarate aminotransferase (EC 2.6.1.42), encoded by BPNJPA_04765. KEGG R01090; MetaNetX MNXR96229.
- 2-Oxoglutarate + L-Valine <=> L-Glutamate + 3-Methyl-2-oxobutanoate in the cytosol. L-Valine:2-oxoglutarate aminotransferase (EC 2.6.1.42), encoded by BPNJPA_04765. KEGG R01214; MetaNetX MNXR96230.
- 2-Oxoglutarate + L-Isoleucine <=> L-Glutamate + 3MOP in the cytosol. L-Isoleucine:2-oxoglutarate aminotransferase (EC 2.6.1.42), encoded by BPNJPA_04765. KEGG R02199; MetaNetX MNXR96228.
- H+ + 3MOP => CO2 + 2-Methylbutanal in the cytosol. (3S)-3-Methyl-2-oxopentanoate carboxy-lyase (EC 4.1.1.72), no gene assigned. KEGG R03894; MetaNetX MNXR94925.
- NAD + Retinol <=> H+ + NADH + Retinal in the cytosol. Retinol:NAD+ oxidoreductase (EC 1.1.1.1), encoded by BPNJPA_00800. KEGG R02124; MetaNetX MNXR103439.
- H+ + NADH + Propanal <=> NAD + Optal in the cytosol. Propane-1,3-diol:NAD+ 1-oxidoreductase (EC 1.1.1.1), encoded by BPNJPA_00800 or BPNJPA_01710 or BPNJPA_07535 or BPNJPA_09015 or BPNJPA_12475. KEGG R02377; MetaNetX MNXR95727.
- NAD + 2-phenylethanol <=> H+ + NADH + alpha-Tolualdehyde in the cytosol. Phenylethylalcohol:NAD+ oxidoreductase (EC 1.1.1.1), encoded by BPNJPA_00800. KEGG R02611; MetaNetX MNXR95722.
- NAD + Tyrosol <=> H+ + NADH + 4-Hydroxyphenylacetaldehyde in the cytosol. 4-Hydroxyphenylethanol:NAD+ oxidoreductase (EC 1.1.1.1), encoded by BPNJPA_00800. KEGG R04304; MetaNetX MNXR108795.
- NAD + 5beta-Cholestane-3alpha,7alpha,26-triol <=> H+ + NADH + 3alpha,7alpha-Dihydroxy-5beta-cholestan-26-al in the cytosol. rxn03282 (EC 1.1.1.1), encoded by BPNJPA_00800. KEGG R04805; MetaNetX MNXR109129.
- NAD + 3,4-Dihydroxyphenylethyleneglycol <=> H+ + NADH + 3,4-Dihydroxymandelaldehyde in the cytosol. 3,4-Dihydroxyphenylethyleneglycol:NAD+ oxidoreductase (EC 1.1.1.1), encoded by BPNJPA_00800. KEGG R04880; MetaNetX MNXR94833.
- NAD + Isoamyl alcohol <=> H+ + NADH + 3-Methylbutanal in the cytosol. 3-Methylbutanol:NAD(P) oxidoreductase (EC 1.1.1.1), encoded by BPNJPA_00800. MetaNetX MNXR95720.
- NAD + 1-Naphthalenemethanol <=> H+ + NADH + 1-Naphthaldehyde in the cytosol. 1-hydroxymethylnaphthalene:NAD+ oxidoreductase (EC 1.1.1.1), encoded by BPNJPA_00800. KEGG R06917; MetaNetX MNXR110642.
- NAD + (2-Naphthyl)methanol <=> H+ + NADH + 2-Naphthaldehyde in the cytosol. (2-naphthyl)methanol:NAD+ oxidoreductase (EC 1.1.1.1), encoded by BPNJPA_00800. KEGG R06927; MetaNetX MNXR110652.
- H+ + NADH + Chloral hydrate => H2O + NAD + Trichloroethanol in the cytosol. Trichloroethanol:NAD+ oxidoreductase (EC 1.1.1.1), encoded by BPNJPA_00800. KEGG R07105; MetaNetX MNXR110813.
- H+ + NADH + Aldophosphamide <=> NAD + Alcophosphamide in the cytosol. alcophosphamide:NAD+ oxidoreductase (EC 1.1.1.1), encoded by BPNJPA_00800. KEGG R08281; MetaNetX MNXR111836.
- NAD + 2-Phenyl-1,3-propanediol monocarbamate <=> H+ + NADH + 3-Carbamoyl-2-phenylpropionaldehyde in the cytosol. 2-phenyl-1,3-propanediol monocarbamate:NAD+ oxidoreductase (EC 1.1.1.1), encoded by BPNJPA_00800. KEGG R08306; MetaNetX MNXR111858.
- NAD + 4-Hydroxy-5-phenyltetrahydro-1,3-oxazin-2-one <=> H+ + NADH + 5-Phenyl-1,3-oxazinane-2,4-dione in the cytosol. 4-hydroxy-5-phenyltetrahydro-1,3-oxazin-2-one:NAD+ oxidoreductase (EC 1.1.1.1), encoded by BPNJPA_00800. KEGG R08310; MetaNetX MNXR111862.
- NAD + trans-3-Chloro-2-propene-1-ol <=> H+ + NADH + 3-Chloroallyl aldehyde in the cytosol. trans-3-Chloro-2-propene-1-ol:NAD+ oxidoreductase (EC 1.1.1.1), encoded by BPNJPA_00800. KEGG R05233; MetaNetX MNXR109409.
- NAD + cis-3-Chloro-2-propene-1-ol <=> H+ + NADH + cis-3-Chloroallyl aldehyde in the cytosol. cis-3-Chloro-2-propene-1-ol:NAD+ oxidoreductase (EC 1.1.1.1), encoded by BPNJPA_00800. KEGG R05234; MetaNetX MNXR109410.